A KEGG organism pathway
Organism: Corynebacterium diphtheriae HC01 (Prokaryotes > Bacteria > Actinomycetota > Corynebacterium)
Genes are placed on KEGG's reference pathway by orthology. The organism may not use every step.

Interactions and regulation (reference wiring, genes placed by orthology)
* iscS activates sseA/sseC/sseB.
* iscS activates thiF/moeZ.

Genes
* iscS (CDHC01_0982): cysteine desulfurase [K04487; EC 2.8.1.7]
* sseA (CDHC01_0590): putative thiosulfate sulfurtransferase [K01011; EC 2.8.1.1, 2.8.1.2]
* sseC (CDHC01_1199): thiosulfate sulfurtransferase [K01011; EC 2.8.1.1, 2.8.1.2]
* sseB (CDHC01_1992): thiosulfate sulfurtransferase [K01011; EC 2.8.1.1, 2.8.1.2]
* trmU (CDHC01_0984): tRNA (5-methylaminomethyl-2-thiouridylate)-methyltransferase [K00566; EC 2.8.1.13]
* moaA (CDHC01_0448): molybdenum cofactor biosynthesis protein [K03639; EC 4.1.99.22]
* thiF (CDHC01_0031): thiamine biosynthesis protein [K21147; EC 2.7.7.80, 2.7.7.-, 2.8.1.11, 2.8.1.-]
* moeZ (CDHC01_0433): molybdopterin biosynthesis protein [K21147; EC 2.7.7.80, 2.7.7.-, 2.8.1.11, 2.8.1.-]
* moaC (CDHC01_0446): molybdenum cofactor biosynthesis protein [K03637; EC 4.6.1.17]

Name of this pathway: Sulfur relay system - Corynebacterium diphtheriae HC01
KEGG pathway cdt04122
Class: Genetic Information Processing > Folding, sorting and degradation

Ubiquitin and ubiquitin-like proteins (Ubls) are signalling messengers that control many cellular functions, such as cell proliferation, apoptosis, and DNA repair. It is suggested that Ub-protein modification evolved from prokaryotic sulfurtransfer systems. Molybdenum cofactor (Moco) and thiamin are sulfur-containing cofactors whose biosynthesis includes a key sulfur transfer step that uses unique sulfur carrier proteins, MoaD and ThiS. Ubiquitin, MoaD, and ThiS are all structurally related proteins whose C-termini are activated through adenylation by homologous E1-like enzymes. s2T biosynthesis may share similar chemistry with Moco and thiamin synthesis. In Saccharomyces cerevisiae, Urm1 and Uba4 function as part of a ubl protein conjugation system, though they have sequence homology to bacterial sulfur-transfer enzymes and the ability to function in sulfur transfer.
